Cardiolipin Biosynthesis CL(i-15:0/i-15:0/18:0/20:0) (SMP0512551, PW539275)

Organism: Mus musculus
Category: Metabolite Pathway / Metabolic
Propagated by homology from PW450851

Description:
Cardiolipin (CL) is an important component of the inner mitochondrial membrane where it constitutes about 20% of the total lipid composition. It is essential for the optimal function of numerous enzymes that are involved in mitochondrial energy metabolism (Wikipedia). Cardiolipin biosynthesis occurs mainly in the mitochondria, but there also exists an alternative synthesis route for CDP-diacylglycerol that takes place in the endoplasmic reticulum. This second route may supplement this pathway. All membrane-localized enzymes are coloured dark green in the image. First, dihydroxyacetone phosphate (or glycerone phosphate) from glycolysis is used by the cytosolic enzyme glycerol-3-phosphate dehydrogenase [NAD(+)] to synthesize sn-glycerol 3-phosphate. Second, the mitochondrial outer membrane enzyme glycerol-3-phosphate acyltransferase esterifies an acyl-group to the sn-1 position of sn-glycerol 3-phosphate to form 1-acyl-sn-glycerol 3-phosphate (lysophosphatidic acid or LPA). Third, the enzyme 1-acyl-sn-glycerol-3-phosphate acyltransferase converts LPA into phosphatidic acid (PA or 1,2-diacyl-sn-glycerol 3-phosphate) by esterifying an acyl-group to the sn-2 position of the glycerol backbone. PA is then transferred to the inner mitochondrial membrane to continue cardiolipin synthesis. Fourth, magnesium-dependent phosphatidate cytidylyltransferase catalyzes the conversion of PA into CDP-diacylglycerol. Fifth, CDP-diacylglycerol--glycerol-3-phosphate 3-phosphatidyltransferase synthesizes phosphatidylglycerophosphate (PGP). Sixth, phosphatidylglycerophosphatase and protein-tyrosine phosphatase dephosphorylates PGP to form phosphatidylglycerol (PG). Last, cardiolipin synthase catalyzes the synthesis of cardiolipin by transferring a phosphatidyl group from a second CDP-diacylglycerol to PG. It requires a divalent metal cation cofactor.

Reactions among these elements:
1. Dihydroxyacetone phosphate + NADH => Glycerol 3-phosphate + NAD; catalysed by Glycerol-3-phosphate dehydrogenase [NAD(+)], cytoplasmic (Gpd1)
2. Isopentadecanoyl-CoA + Glycerol 3-phosphate => Coenzyme A + LysoPA(i-15:0/0:0); catalysed by Glycerol-3-phosphate acyltransferase

Proteins:
Glycerol-3-phosphate dehydrogenase [NAD(+)], cytoplasmic (Gpd1, P13707); Glycerol-3-phosphate dehydrogenase [NAD(+)], cytoplasmic (Gpd1, Q5DTS5); 1-Acyl-sn-glycerol-3-phosphate acyltransferase epsilon (Agpat5, Q9D1E8); 1-acyl-sn-glycerol-3-phosphate acyltransferase epsilon (Agpat5, Q8CGN6); Phosphatidate cytidylyltransferase 2 (Cds2, Q99L43); Phosphatidate cytidylyltransferase 2 (Cds2, Q6NSU1); CDP-diacylglycerol--glycerol-3-phosphate 3-phosphatidyltransferase, mitochondrial (Pgs1, Q8BHF7); CDP-diacylglycerol--glycerol-3-phosphate 3-phosphatidyltransferase, mitochondrial (Pgs1, Q8R4R7); Phosphatidylglycerophosphatase and protein-tyrosine phosphatase 1 (Ptpmt1, Q66GT5); Phosphatidylglycerophosphatase and protein-tyrosine phosphatase 1 (Ptpmt1, Q9D622); Glycerol-3-phosphate acyltransferase; Cardiolipin synthase

Genes in the diagram:
Gpam, Crls1

Metabolites:
CDP-DG(18:0/20:0); CDP-DG(i-15:0/i-15:0); Coenzyme A; Cytidine monophosphate; Cytidine triphosphate; Dihydroxyacetone phosphate; Glycerol 3-phosphate; Hydrogen Ion; Isopentadecanoyl-CoA; LysoPA(i-15:0/0:0); NAD; NADH; PA(i-15:0/i-15:0); PG(16:0/16:0); Phosphate; Pyrophosphate; Water

References:
PMID 3027100, PMID 3755721, PMID 3015943, PMID 1721057, PMID 16682971, PMID 16141072